One subsystem of Recon2.2_FBC_trimmed_final (PhysiCelldFBA/dfba_sbml_models), a genome-scale metabolic model of an organism or community that the file does not name: 40 reactions and 30 genes.
The model file names no subsystems; reactions are grouped by the subsystem or pathway that their identifiers have in BiGG, VMH, KEGG or MetaCyc, so a group may be only a fragment of its pathway.

- ATP(4-) + ammonium + 5'-xanthylate(2-) -> AMP(2-) + GMP(2-) + 2 H+ + diphosphate(3-) in the cytoplasm. Xanthosine-5-phosphate:ammonia ligase (AMP-forming) Purine metabolism EC:6.3.4.1, encoded by HGNC_4378.
- ATP(4-) + Cholate c + coenzyme A(4-) -> AMP(2-) + choloyl-CoA(4-) + diphosphate(3-) in the endoplasmic reticulum. Cholate:CoA ligase (AMP-forming) Bile acid biosynthesis EC:6.2.1.7, encoded by HGNC_10999.
- choloyl-CoA(4-) + glycine <-> coenzyme A(4-) + glycocholate in the cytoplasm. Choloyl-CoA:glycine N-choloyltransferase Bile acid biosynthesis / Taurine and hypotaurine metabolism EC:2.3.1.65, encoded by HGNC_932.
- choloyl-CoA(4-) + taurine <-> coenzyme A(4-) + taurocholate in the cytoplasm. Choloyl-CoA:glycine N-choloyltransferase Bile acid biosynthesis / Taurine and hypotaurine metabolism EC:2.3.1.65, encoded by HGNC_932.
- chenodeoxycholate + ATP(4-) + coenzyme A(4-) -> AMP(2-) + chenodeoxycholoyl-CoA + diphosphate(3-) in the cytoplasm. Chenodeoxycholate:CoA ligase (AMP-forming) Bile acid biosynthesis EC:6.2.1.7 (EC 6.2.1.3), encoded by HGNC_10999.
- chenodeoxycholoyl-CoA + glycine <-> coenzyme A(4-) + glycochenodeoxycholate in the cytoplasm. glycine N-choloyltransferase EC:2.3.1.65, encoded by HGNC_932.
- chenodeoxycholoyl-CoA + taurine <-> coenzyme A(4-) + taurochenodeoxycholate in the cytoplasm. RE1845 (EC 2.3.1.65), encoded by HGNC_932.
- chenodeoxycholoyl-CoA + H2O -> chenodeoxycholate + coenzyme A(4-) + H+ in the cytoplasm. RE1835 (EC 3.1.2.27), encoded by HGNC_33128 or HGNC_33159 or HGNC_932.
- chenodeoxycholate + ATP(4-) + coenzyme A(4-) -> AMP(2-) + chenodeoxycholoyl-CoA + diphosphate(3-) in the endoplasmic reticulum. Chenodeoxycholate:CoA ligase (AMP-forming) Bile acid biosynthesis EC:6.2.1.7 (EC 6.2.1.3), encoded by HGNC_10999.
- NADP(3-) + 25-hydroxycholesterol <-> H+ + NADPH(4-) + 7alpha-hydroxycholest-4-en-3-one in the endoplasmic reticulum. Cholest-5-ene-3beta,7alpha-diol:NAD+ 3-oxidoreductase Bile acid biosynthesis EC:1.1.1.181, encoded by HGNC_18324.
- NAD(1-) + 26-hydroxycholesterol <-> H+ + NADH(2-) + 7alpha-hydroxycholest-4-en-3-one in the endoplasmic reticulum. RE2814, no gene assigned.
- (25R)-3alpha,7alpha,12alpha-trihydroxy-5beta-cholestan-26-oyl-CoA(4-) + dioxygen -> 3alpha,7alpha,12alpha-trihydroxy-5beta-cholest-24-en-26-oyl-CoA + hydrogen peroxide in the peroxisome. acyl-Coenzyme A dehydrogenase family, member 9  Bile acid biosynthesis EC:1.3.3.6, encoded by HGNC_121 or HGNC_119.
- 3alpha,7alpha,12alpha-trihydroxy-5beta-cholest-24-en-26-oyl-CoA + H2O -> 3alpha,7alpha,12alpha,24-tetrahydroxy-5beta-cholestan-26-oyl-CoA in the peroxisome. (24R,25R)-3alpha,7alpha,12alpha,24-tetrahydroxy-5beta-cholestanoyl- CoA hydro-lyase Bile acid biosynthesis EC:4.2.1.107, encoded by HGNC_5213.
- 3alpha,7alpha,12alpha,24-tetrahydroxy-5beta-cholestan-26-oyl-CoA + NAD(1-) -> 3alpha,7alpha,12alpha-trihydroxy-24-oxo-5beta-cholestan-26-oyl-CoA(4-) + H+ + NADH(2-) in the peroxisome. hydroxysteroid (17-beta) dehydrogenase 4  Bile acid biosynthesis EC:1.1.1.35, encoded by HGNC_5213.
- chenodeoxycholoyl-CoA + 2 H+ + 2 NADH(2-) + propionyl-CoA(4-) -> coenzyme A(4-) + 3alpha,7alpha-dihydroxy-5beta-cholestan-26-oyl-CoA + H2O + 2 NAD(1-) in the peroxisome. Propanoyl-CoA:acetyl-CoA C-acyltransferase Bile acid biosynthesis EC:2.3.1.16, encoded by HGNC_82.
- choloyl-CoA(4-) + H2O -> Cholate c + coenzyme A(4-) + H+ in the cytoplasm. RE1834, encoded by HGNC_15919 or HGNC_33128 or HGNC_33159 or HGNC_932.
- H2O + propionyl-CoA(4-) -> coenzyme A(4-) + H+ + propionate in the cytoplasm. RE2649, encoded by HGNC_33128 or HGNC_33159 or HGNC_932.
- H2O + propionyl-CoA(4-) -> coenzyme A(4-) + H+ + propionate in the mitochondrion. RE2649, encoded by HGNC_18431 or HGNC_24157.
- ATP(4-) [endoplasmic reticulum] + H2O [endoplasmic reticulum] + 7alpha,12alpha-dihydroxycholest-4-en-3-one [endoplasmic reticulum] -> ADP(3-) [endoplasmic reticulum] + H+ [endoplasmic reticulum] + phosphate [endoplasmic reticulum] + 7alpha,12alpha-dihydroxycholest-4-en-3-one [cytoplasm]. Active transport, no gene assigned.
- H2O + NAD(1-) + 3alpha,7alpha-dihydroxy-5beta-cholestan-26-al <-> 3alpha,7alpha-dihydroxy-5beta-cholestan-26-oic acid + 2 H+ + NADH(2-) in the cytoplasm. 3alpha,7alpha-Dihydroxy-5beta-cholestan-26-al:NAD+ oxidoreductase Bile acid biosynthesis EC:1.2.1.3, encoded by HGNC_403 or HGNC_407 or HGNC_412 or HGNC_877.
- H2O + NADP(3-) + 3alpha,7alpha-dihydroxy-5beta-cholestan-26-al <-> 3alpha,7alpha-dihydroxy-5beta-cholestan-26-oic acid + 2 H+ + NADPH(4-) in the cytoplasm. RE1807, no gene assigned.
- H+ + NADPH(4-) + dioxygen + 5beta-cholestane-3alpha,7alpha,12alpha-triol -> H2O + NADP(3-) + 5beta-cholestane-3alpha,7alpha,12alpha,26-tetrol in the cytoplasm. 5beta-Cholestane-3alpha,7alpha,12alpha-triol,NADPH:oxygen oxidoreductase (26-hydroxylating) Bile acid biosynthesis EC:1.14.13.15, no gene assigned.
- NADP(3-) + 5beta-cholestane-3alpha,7alpha-diol <-> H+ + NADPH(4-) + 7alpha-hydroxy-5beta-cholestan-3-one in the cytoplasm. 3alpha,7alpha-Dihydroxy-5beta-cholestane:NADP+ oxidoreductase (B-specific); 3alpha,7alpha-Dihydroxy-5beta-cholestane:NADP+ oxidoreductase Bile acid biosynthesis EC:1.1.1.50, encoded by HGNC_387.
- NADP(3-) + 5beta-cholestane-3alpha,7alpha,12alpha-triol <-> H+ + NADPH(4-) + 7alpha,12alpha-dihydroxy-5beta-cholestan-3-one in the cytoplasm. 3alpha,7alpha,12alpha-Trihydroxy-5beta-cholestane:NADP+ oxidoreductase (B-specific); 3alpha,7alpha,12alpha-Trihydroxy-5beta-cholestane:NADP+ oxidoreductase Bile acid biosynthesis EC:1.1.1.50, encoded by HGNC_387.
- H+ + NADPH(4-) + dioxygen + 5beta-cholestane-3alpha,7alpha-diol -> 5beta-cholestane-3alpha,7alpha,27-triol + H2O + NADP(3-) in the cytoplasm. RE1826, no gene assigned.
- 5beta-cholestane-3alpha,7alpha,27-triol + NAD(1-) -> H+ + NADH(2-) + 3alpha,7alpha-dihydroxy-5beta-cholestan-26-al in the cytoplasm. RE1804, no gene assigned.
- NAD(1-) + 5beta-cholestane-3alpha,7alpha,26-triol <-> H+ + NADH(2-) + 3alpha,7alpha-dihydroxy-5beta-cholestan-26-al in the cytoplasm. alcohol dehydrogenase Bile acid biosynthesis EC:1.1.1.1, encoded by (HGNC_249 and HGNC_250 and HGNC_251) or HGNC_252 or HGNC_253 or HGNC_255 or HGNC_256.
- NAD(1-) + 5beta-cholestane-3alpha,7alpha,12alpha,26-tetrol <-> H+ + NADH(2-) + 3alpha,7alpha,12alpha-trihydroxy-5beta-cholestan-26-al in the cytoplasm. RE2625, no gene assigned.
- 2 H+ + NADH(2-) + 3alpha,7alpha,12alpha-trihydroxy-5beta-cholestan-26-oic acid <-> H2O + NAD(1-) + 3alpha,7alpha,12alpha-trihydroxy-5beta-cholestan-26-al in the cytoplasm. RE3346, encoded by HGNC_405 or HGNC_412.
- H2O + NADP(3-) + 3alpha,7alpha,12alpha-trihydroxy-5beta-cholestan-26-al <-> 2 H+ + NADPH(4-) + 3alpha,7alpha,12alpha-trihydroxy-5beta-cholestan-26-oic acid in the cytoplasm. RE2626, no gene assigned.
- H+ + NADPH(4-) + dioxygen + 5beta-cholestane-3alpha,7alpha,12alpha,26-tetrol -> 5beta-cholestane-3alpha,7alpha,12alpha,27,27-pentaol + H2O + NADP(3-) in the cytoplasm. RE3251, no gene assigned.
- 5beta-cholestane-3alpha,7alpha,12alpha,27,27-pentaol -> H2O + 3alpha,7alpha,12alpha-trihydroxy-5beta-cholestan-26-al in the cytoplasm. RE3252, no gene assigned.
- 20-hydroxycholesterol + NAD(1-) -> H+ + NADH(2-) + 7alpha-hydroxycholest-4-en-3-one in the mitochondrion. RE1796, encoded by HGNC_5217 or HGNC_5218.
- NAD(1-) + 5beta-cholestane-3alpha,7alpha,26-triol <-> H+ + NADH(2-) + 3alpha,7alpha-dihydroxy-5beta-cholestan-26-al in the mitochondrion. RE1804, encoded by HGNC_2605.
- NAD(1-) + 5beta-cholestane-3alpha,7alpha,12alpha,26-tetrol <-> H+ + NADH(2-) + 3alpha,7alpha,12alpha-trihydroxy-5beta-cholestan-26-al in the mitochondrion. RE2625, encoded by HGNC_2605.
- NAD(1-) + 26-hydroxycholesterol <-> H+ + NADH(2-) + 7alpha-hydroxycholest-4-en-3-one in the mitochondrion. RE2814, no gene assigned.
- 2 H+ + NADH(2-) + 3alpha,7alpha,12alpha-trihydroxy-5beta-cholestan-26-oic acid -> H2O + NAD(1-) + 3alpha,7alpha,12alpha-trihydroxy-5beta-cholestan-26-al in the mitochondrion. RE3346, encoded by HGNC_404 or HGNC_407 or HGNC_877.
- H2O + NADP(3-) + 3alpha,7alpha,12alpha-trihydroxy-5beta-cholestan-26-al <-> 2 H+ + NADPH(4-) + 3alpha,7alpha,12alpha-trihydroxy-5beta-cholestan-26-oic acid in the mitochondrion. RE2626, encoded by HGNC_2605.
- H2O + NADP(3-) + 3alpha,7alpha-dihydroxy-5beta-cholestan-26-al <-> 3alpha,7alpha-dihydroxy-5beta-cholestan-26-oic acid + 2 H+ + NADPH(4-) in the mitochondrion. RE1807, encoded by HGNC_2605.
- 2 H+ + 2 NADPH(4-) + 7alpha-hydroxycholest-4-en-3-one -> 2 NADP(3-) + 5beta-cholestane-3alpha,7alpha-diol in the mitochondrion. RE1810, no gene assigned.

Subsystem: Bile acid synthesis